L-aspartate degradation II (aerobic) in Diaphorobacter nitroreducens
Subsystem of Diaphorobacter-nitroreducens (paromita98/RECONSTRUCTION-OF-GENOME-SCALE-METABOLIC-MODEL), a genome-scale metabolic model of Diaphorobacter nitroreducens. It holds 4 reactions and 3 genes.

1. L-Glutamate:ammonia ligase (ADP-forming), EC 6.3.1.2
   NH3 + ATP + L-Glutamate → Phosphate + H+ + ADP + L-Glutamine  (cytosol)
   Genes: NZ_CP016278_1_2012549_2011161

2. L-Aspartate ammonia-lyase, EC 4.3.1.1
   L-Aspartate → NH3 + Fumarate  (cytosol)
   Genes: NZ_CP016278_1_1583260_1581884 or NZ_CP016278_1_2167903_2166521

3. glutamine synthetase, putative, EC 6.3.1.2
   NH3 + ATP + Undecaprenyl-diphospho-N-acetylmuramoyl-(N-acetylglucosamine)-L-alanyl-D-glutamyl-L-lysyl-D-alanyl-D-alanine → Phosphate + H+ + ADP + Undecaprenyl-diphospho-N-acetylmuramoyl-(N-acetylglucosamine)-L-alanyl-D-glutaminyl-L-lysyl-D-alanyl-D-alanine  (cytosol)
   Genes: NZ_CP016278_1_2012549_2011161

4. glutamine synthetase, putative, EC 6.3.1.2
   NH3 + ATP + Undecaprenyl-diphospho-N-acetylmuramoyl--N-acetylglucosamine-L-ala-D-glu-meso-2-6-diaminopimeloyl-D-ala-D-ala → Phosphate + H+ + ADP + Undecaprenyl-diphospho-N-acetylmuramoyl-(N-acetylglucosamine)-L-alanyl-D-glutaminyl-meso-2,6-diaminopimeloyl-D-alanyl-D-alanine  (cytosol)
   Genes: NZ_CP016278_1_2012549_2011161

Genes: NZ_CP016278_1_2012549_2011161, NZ_CP016278_1_1583260_1581884, NZ_CP016278_1_2167903_2166521